Lysine biosynthesis in an organism or community that the file does not name
Subsystem of AA3 (Toepfer-Lab/C7-maize-syncom), a genome-scale metabolic model of an organism or community that the file does not name. It holds 3 reactions.
The model file names no subsystems; reactions are grouped by the subsystem or pathway that their identifiers have in BiGG, VMH, KEGG or MetaCyc, so a group may be only a fragment of its pathway.

1. L-2,3,4,5-tetrahydrodipicolinate N2-acetyltransferase (THPAT), EC 2.3.1.-, 2.3.1.89
   Acetyl-CoA + H2O + 2,3,4,5-Tetrahydrodipicolinate <=> CoA + N-Acetyl-L-2-amino-6-oxopimelate  (cytosol)

2. E N-acetyl-L,L-diaminopimelate aminotransferase (ADAPAT), EC 2.6.1.-
   L-Glutamate + N-Acetyl-L-2-amino-6-oxopimelate <=> 2-Oxoglutarate + N6-Acetyl-LL-2,6-diaminoheptanedioate  (cytosol)

3. N-acetyl-L,L-diaminopimelate deacetylase (DAPDA), EC 3.5.1.47
   H2O + N6-Acetyl-LL-2,6-diaminoheptanedioate <=> LL-2,6-Diaminoheptanedioate + Acetate  (cytosol)